iSyn706 (extrevaro/CYANICA): Riboflavin metabolism
Organism: an organism or community that the file does not name
13 reactions.

1. 3,4-Dihydroxy-2-butanone-4-phosphate synthase (DB4PS), EC 4.1.99.12
   D-Ribulose 5-phosphate => H+ + 3,4-dihydroxy-2-butanone 4-phosphate + Formate  (cytoplasm)

2. riboflavin synthase (RBFSa), EC 2.5.1.78, 2.5.1.9
   3,4-dihydroxy-2-butanone 4-phosphate + 4-(1-D-Ribitylamino)-5-aminouracil => 2 H2O + Phosphate + 6,7-Dimethyl-8-(1-D-ribityl)lumazine  (cytoplasm)

3. riboflavin synthase(b) (RBFSb), EC 2.5.1.9
   2 6,7-Dimethyl-8-(1-D-ribityl)lumazine => Riboflavin + 4-(1-D-Ribitylamino)-5-aminouracil  (cytoplasm)

4. riboflavin kinase (RBFK), EC 2.7.1.26
   ATP + Riboflavin => H+ + ADP + FMN  (cytoplasm)

5. FMN adenylyltransferase (FMNAT), EC 2.7.7.2
   H+ + ATP + FMN => Diphosphate + Flavin adenine dinucleotide oxidized  (cytoplasm)

6. reduced-riboflavin:NADP+ oxidoreductase (R05707)
   Nicotinamide adenine dinucleotide phosphate + Reduced riboflavin <=> H+ + Nicotinamide adenine dinucleotide phosphate - reduced + Riboflavin  (cytoplasm)

7. GTP cyclohydrolase II (GTPCII)
   3 H2O + GTP => 2 H+ + Diphosphate + Formate + 2,5-Diamino-6-hydroxy-4-(5'-phosphoribosylamino)-pyrimidine  (cytoplasm)

8. diaminohydroxyphosphoribosylaminopyrimidine deaminase (DHPPDA)
   H2O + H+ + 2,5-Diamino-6-hydroxy-4-(5'-phosphoribosylamino)-pyrimidine => Ammonium + 5-Amino-6-(5'-phosphoribosylamino)uracil  (cytoplasm)

9. 5-amino-6-(5-phosphoribosylamino)uracil reductase (APRAUR), EC 1.1.1.193
   H+ + Nicotinamide adenine dinucleotide phosphate - reduced + 5-Amino-6-(5'-phosphoribosylamino)uracil => Nicotinamide adenine dinucleotide phosphate + 5-Amino-6-(5'-phosphoribitylamino)uracil  (cytoplasm)

10. pyrimidine phosphatase (PMDPHT), EC 3.1.3.-, 3.1.3.104
   H2O + 5-Amino-6-(5'-phosphoribitylamino)uracil => Phosphate + 4-(1-D-Ribitylamino)-5-aminouracil  (cytoplasm)

11. 5-amino-6-(5-phosphoribitylamino)uracil:NADP+ 1'-oxidoreductase (R03458)
   Nicotinamide adenine dinucleotide phosphate + 5-Amino-6-(5'-phosphoribitylamino)uracil <=> H+ + Nicotinamide adenine dinucleotide phosphate - reduced + 5-Amino-6-(5'-phosphoribosylamino)uracil  (cytoplasm)

12. 2,5-Diamino-6-hydroxy-4-(5-phosphoribosylamino)-pyrimidine 2-aminohydrolase (R03459)
   H2O + 2,5-Diamino-6-hydroxy-4-(5'-phosphoribosylamino)-pyrimidine => Ammonium + 5-Amino-6-(5'-phosphoribosylamino)uracil  (cytoplasm)

13. FADH2:NAD+ oxidoreductase (R09748)
   Nicotinamide adenine dinucleotide + Flavin adenine dinucleotide reduced => H+ + Nicotinamide adenine dinucleotide - reduced + Flavin adenine dinucleotide oxidized  (cytoplasm)